Nucleotide Metabolism in an organism or community that the file does not name
Subsystem of GCF_964246375.1 (pascalaldo/bigg_models_data), a genome-scale metabolic model of an organism or community that the file does not name. It holds 42 reactions and 13 genes.
The model file names no subsystems; reactions are grouped by the subsystem or pathway that their identifiers have in BiGG, VMH, KEGG or MetaCyc, so a group may be only a fragment of its pathway.

1. Adenylate kinase (Inorganic triphosphate), EC 2.7.4.3
   AMP + Inorganic triphosphate <-> ADP + Diphosphate  (cytosol)
   Genes: CLOINNGCF_964246375_12590

2. Adenylate kinase (Inorganic triphosphate)
   AMP + Inorganic triphosphate <-> ADP + Diphosphate  (cytosol)
   Genes: CLOINNGCF_964246375_12590

3. NCAIR synthetase and NCAIR mutase
   5-amino-1-(5-phospho-D-ribosyl)imidazole + ATP + Bicarbonate -> 5-amino-1-(5-phospho-D-ribosyl)imidazole-4-carboxylate + ADP + H+ + Phosphate  (cytosol)
   Genes: CLOINNGCF_964246375_07145

4. DTTP cytidine 5'-phosphotransferase
   Cytidine + DTTP <-> CMP + DTDP + H+  (cytosol)
   Genes: CLOINNGCF_964246375_16510

5. NAD kinase dTTP
   DTTP + Nicotinamide adenine dinucleotide <-> DTDP + Nicotinamide adenine dinucleotide phosphate + H+  (cytosol)
   Genes: CLOINNGCF_964246375_07370

6. CMP deaminase, EC 3.5.4.12
   CMP + H2O + H+ -> Ammonium + UMP  (cytosol)
   Genes: CLOINNGCF_964246375_01015

7. CTP synthase  NH3, EC 6.3.4.2
   ATP + Ammonium + UTP -> ADP + CTP + 2 H+ + Phosphate  (cytosol)
   Genes: CLOINNGCF_964246375_03445

8. Cytidine kinase (ATP)
   ATP + Cytidine -> ADP + CMP + H+  (cytosol)
   Genes: CLOINNGCF_964246375_16510

9. Cytidine kinase (GTP)
   Cytidine + GTP -> CMP + GDP + H+  (cytosol)
   Genes: CLOINNGCF_964246375_16510

10. Cytidylate kinase (dCMP,dGTP)
   Cytidine + DGTP <-> CMP + DGDP + H+  (cytosol)
   Genes: CLOINNGCF_964246375_16510

11. DATP cytidine 5'-phosphotransferase
   Cytidine + DATP -> CMP + DADP + H+  (cytosol)
   Genes: CLOINNGCF_964246375_16510

12. DATP uridine 5'-phosphotransferase
   DATP + Uridine -> DADP + UMP + H+  (cytosol)
   Genes: CLOINNGCF_964246375_16510

13. DCTP cytidine 5'-phosphotransferase
   Cytidine + DCTP -> CMP + DCDP + H+  (cytosol)
   Genes: CLOINNGCF_964246375_16510

14. DGTP uridine 5'-phosphotransferase
   DGTP + Uridine -> DGDP + UMP + H+  (cytosol)
   Genes: CLOINNGCF_964246375_16510

15. Dihydoorotic acid dehydrogenase NAD
   (S)-Dihydroorotate + Nicotinamide adenine dinucleotide -> H+ + Nicotinamide adenine dinucleotide - reduced + Orotate  (cytosol)
   Genes: CLOINNGCF_964246375_10025 and CLOINNGCF_964246375_10030

16. Deoxyribokinase
   ATP + Deoxyribose -> 2-Deoxy-D-ribose 5-phosphate + ADP + H+  (cytosol)
   Genes: CLOINNGCF_964246375_03840

17. DTTP uridine 5'-phosphotransferase
   DTTP + Uridine -> DTDP + UMP + H+  (cytosol)
   Genes: CLOINNGCF_964246375_16510

18. DUTP cytidine 5'-phosphotransferase
   Cytidine + DUTP -> CMP + DUDP + H+  (cytosol)
   Genes: CLOINNGCF_964246375_16510

19. Deoxyuridine phosphorylase
   Deoxyuridine + Phosphate <-> 2-Deoxy-D-ribose 1-phosphate + Uracil  (cytosol)
   Genes: CLOINNGCF_964246375_03110 or CLOINNGCF_964246375_20480

20. Purine-nucleoside phosphorylase (Deoxyadenosine)
   Deoxyadenosine + Phosphate <-> 2-Deoxy-D-ribose 1-phosphate + Adenine  (cytosol)
   Genes: CLOINNGCF_964246375_20480

21. Purine-nucleoside phosphorylase (Deoxyguanosine)
   Deoxyguanosine + Phosphate <-> 2-Deoxy-D-ribose 1-phosphate + Guanine  (cytosol)
   Genes: CLOINNGCF_964246375_20480

22. Purine-nucleoside phosphorylase (Deoxyinosine)
   Deoxyinosine + Phosphate <-> 2-Deoxy-D-ribose 1-phosphate + Hypoxanthine  (cytosol)
   Genes: CLOINNGCF_964246375_20480

23. Purine-nucleoside phosphorylase (Inosine)
   Inosine + Phosphate <-> Hypoxanthine + Alpha-D-Ribose 1-phosphate  (cytosol)
   Genes: CLOINNGCF_964246375_20480

24. Purine-nucleoside phosphorylase (Adenosine)
   Adenosine + Phosphate <-> Adenine + Alpha-D-Ribose 1-phosphate  (cytosol)
   Genes: CLOINNGCF_964246375_20480

25. Purine-nucleoside phosphorylase (Xanthosine)
   Phosphate + Xanthosine <-> Alpha-D-Ribose 1-phosphate + Xanthine  (cytosol)
   Genes: CLOINNGCF_964246375_20480

26. Pyrimidine-nucleoside phosphorylase (cytosine)
   Cytidine + Phosphate <-> Cytosine + Alpha-D-Ribose 1-phosphate  (cytosol)
   Genes: CLOINNGCF_964246375_03110

27. DUTP uridine 5'-phosphotransferase
   DUTP + Uridine -> DUDP + UMP + H+  (cytosol)
   Genes: CLOINNGCF_964246375_16510

28. Nucleoside triphosphate pyrophosphorylase (ditp)
   DITP(4-) + H2O -> DIMP C10H12N4O7P + Diphosphate + H+  (cytosol)
   Genes: CLOINNGCF_964246375_14590

29. Nucleoside triphosphate pyrophosphorylase (xtp)
   H2O + XTP -> Diphosphate + Xanthosine 5'-phosphate + H+  (cytosol)
   Genes: CLOINNGCF_964246375_14590

30. Nucleoside triphosphate pyrophosphorylase (dgtp)
   DGTP + H2O -> DGMP + Diphosphate + H+  (cytosol)
   Genes: CLOINNGCF_964246375_14590

31. Nucleoside triphosphate pyrophosphorylase (gtp)
   GTP + H2O -> GMP + Diphosphate + H+  (cytosol)
   Genes: CLOINNGCF_964246375_14590

32. Nucleoside triphosphate pyrophosphorylase (utp)
   H2O + UTP -> Diphosphate + UMP + H+  (cytosol)
   Genes: CLOINNGCF_964246375_14590

33. Nucleoside triphosphate pyrophosphorylase (itp)
   H2O + ITP -> IMP + Diphosphate + H+  (cytosol)
   Genes: CLOINNGCF_964246375_14590

34. Purine-nucleoside phosphorylase (Guanosine)
   Guanosine + Phosphate -> Guanine + Alpha-D-Ribose 1-phosphate  (cytosol)
   Genes: CLOINNGCF_964246375_20480

35. Pyrimidine-nucleoside phosphorylase (uracil)
   Phosphate + Uridine -> Alpha-D-Ribose 1-phosphate + Uracil  (cytosol)
   Genes: CLOINNGCF_964246375_03110

36. UTP cytidine 5'-phosphotransferase
   Cytidine + UTP -> CMP + UDP + H+  (cytosol)
   Genes: CLOINNGCF_964246375_16510

37. DCTP uridine 5'-phosphotransferase
   DCTP + Uridine -> DCDP + UMP + H+  (cytosol)
   Genes: CLOINNGCF_964246375_16510

38. UTP uridine 5'-phosphotransferase
   Uridine + UTP -> UDP + UMP + H+  (cytosol)
   Genes: CLOINNGCF_964246375_16510

39. Uridine kinase (ATP:Uridine)
   ATP + Uridine -> ADP + UMP + H+  (cytosol)
   Genes: CLOINNGCF_964246375_16510

40. Uridine kinase (GTP:Uridine)
   GTP + Uridine -> GDP + UMP + H+  (cytosol)
   Genes: CLOINNGCF_964246375_16510

41. Uridine kinase (ITP:Uridine)
   ITP + Uridine -> IDP + UMP + H+  (cytosol)
   Genes: CLOINNGCF_964246375_16510

42. ITP cytidine 5'-phosphotransferase
   Cytidine + ITP -> CMP + IDP + H+  (cytosol)
   Genes: CLOINNGCF_964246375_03535